Organism: Escherichia coli K-12
Category: Metabolite Pathway / Metabolic
Propagated by homology from SMP0641384

Description
Phospholipids are membrane components in E. coli. The major phospholipids of E. coli are phosphatidylethanolamine, phosphatidylglycerol, and cardiolipin. All phospholipids contain sn-glycerol-3-phosphate esterified with fatty acids at the sn-1 and sn-2 positions. The reaction starts from a glycerone phosphate (dihydroxyacetone phosphate) produced in glycolysis. The glycerone phosphate is transformed into an sn-glycerol 3-phosphate (glycerol 3 phosphate) by NADPH-driven glycerol-3-phosphate dehydrogenase. sn-Glycerol 3-phosphate is transformed to a 1-acyl-sn-glycerol 3-phosphate (lysophosphatidic acid). This can be achieved by an sn-glycerol-3-phosphate acyltransferase that interacts either with a long-chain acyl-CoA or with an acyl-[acp]. The 1-acyl-sn-glycerol 3-phosphate is transformed into a 1,2-diacyl-sn-glycerol 3-phosphate (phosphatidic acid) through a 1-acylglycerol-3-phosphate O-acyltransferase. This compound is then converted into a CPD-diacylglycerol through a CTP phosphatidate cytididyltransferase. CPD-diacylglycerol can be transformed either into an L-1-phosphatidylserine or an L-1-phosphatidylglycerol-phosphate through a phosphatidylserine synthase or a phosphatidylglycerophosphate synthase, respectively. The L-1-phosphatidylserine transforms into L-1-phosphatidylethanolamine through a phosphatidylserine decarboxylase. On the other hand, L-1-phosphatidylglycerol-phosphate gets transformed into an L-1-phosphatidyl-glycerol through a phosphatidylglycerophosphatase. These 2 products combine to produce a cardiolipin and an ethanolamine. The L-1 phosphatidyl-glycerol can also interact with cardiolipin synthase resulting in a glycerol and a cardiolipin.

References
PMID 8041620, PMID 9278503, PMID 16738553, PMID 10074094, PMID 6251087, PMID 6997313, PMID 1557036, PMID 2995358, PMID 2002065, PMID 9205837, PMID 3042771, PMID 7610040, PMID 2846511, PMID 8940025, PMID 9097039, PMID 2846510, PMID 8905232

Pathway: Cardiolipin Biosynthesis CL(12:0/12:0/12:0/12:0) (SMP0672771)